A KEGG organism pathway
Organism: Pantoea sp. SOD02 (Prokaryotes > Bacteria > Enterobacteria > Pantoea)
Genes are placed on KEGG's reference pathway by orthology. The organism may not use every step.
Only part of this genome's gene assignments is listed here.

## Genes
NR302_04685: beta-galactosidase [K01190; EC 3.2.1.23]

Name of this pathway: Other glycan degradation - Pantoea sp. SOD02
KEGG pathway panz00511
Class: Metabolism > Glycan biosynthesis and metabolism
